One subsystem of Path2Models BMID000000141149, a genome-scale metabolic model of Streptococcus pyogenes serotype M3 (strain ATCC BAA-595 / MGAS315): 2 reactions and 3 genes.
The model assigns no subsystems; reactions are grouped by the KEGG pathway of their KEGG reaction, so a group may be only a fragment of its pathway. Arrows are two-way because the pipeline did not curate directions.

1. acetaldehyde:NAD+ oxidoreductase (CoA-acetylating), EC 1.2.1.10
   H(+) + NADH(2-) + acetyl-CoA(4-) <-> CoA + acetaldehyde + NAD(+)  (intracellular)
   Genes: SpyM3_0036 or MetaCyc_GJDL_70_MONOMER

2. 2-Hydroxy-5-methyl-cis,cis-muconate 2-Oxo-5-methyl-cis-muconate isomerase, EC 5.3.2.-
   2-Hydroxy-5-methyl-cis,cis-muconate <-> 5-methyl-2-oxo-3-hexene-1,6-dioate  (intracellular)
   Genes: SpyM3_0797

Subsystem: Xylene degradation